Male whole body metabolic reconstruction, Harvey. (Digital-Metabolic-Twin-Centre/gpuGEM): Reactions with no subsystem (part 54 of 112)
Organism: Homo sapiens
29188 reactions and 1280 genes.

- Adipocytes_atp + Adipocytes_coa + Adipocytes_adrn => Adipocytes_amp + Adipocytes_ppi + Adipocytes_adrncoa in the cytosol. Adipocytes_FACOAL224, encoded by ACSL1.
- Adipocytes_atp + Adipocytes_coa + Adipocytes_clpnd => Adipocytes_amp + Adipocytes_ppi + Adipocytes_clpndcoa in the cytosol. Adipocytes_FACOAL2252, encoded by ACSL1.
- Adipocytes_atp + Adipocytes_coa + Adipocytes_crvnc => Adipocytes_amp + Adipocytes_ppi + Adipocytes_c226coa in the cytosol. Adipocytes_FACOAL226, encoded by ACSL1.
- 0.3 Adipocytes_h2o + Adipocytes_c226coa + 0.3 Adipocytes_glyc3p => 0.3 Adipocytes_pi + Adipocytes_coa + 0.3 Adipocytes_tag_hs in the cytosol. Adipocytes_TAG_c226coa, no gene assigned.
- Adipocytes_atp + Adipocytes_coa + Adipocytes_hexc => Adipocytes_amp + Adipocytes_ppi + Adipocytes_hexccoa in the cytosol. Adipocytes_FACOAL260, encoded by ACSL1.
- Adipocytes_crn + Adipocytes_lneldccoa <=> Adipocytes_coa + Adipocytes_lneldccrn in the cytosol. Adipocytes_LNELDCCPT1, encoded by CPT1B or CPT1B or CPT1B or CPT1C or CPT1A or CPT1B.
- Adipocytes_cholcoa + Adipocytes_taur <=> Adipocytes_coa + Adipocytes_tchola in the cytosol. Adipocytes_r0630, encoded by BAAT.
- Adipocytes_crn + Adipocytes_dcacoa <=> Adipocytes_coa + Adipocytes_c10crn in the cytosol. Adipocytes_C100CPT1, encoded by CPT1A or CPT1B or CPT1C.
- Adipocytes_crn + Adipocytes_occoa <=> Adipocytes_coa + Adipocytes_c8crn in the cytosol. Adipocytes_C80CPT1, encoded by CPT1A or CPT1B or CPT1C.
- Adipocytes_atp + Adipocytes_coa + Adipocytes_hdcea => Adipocytes_amp + Adipocytes_ppi + Adipocytes_hdcoa in the cytosol. Adipocytes_FACOAL161, encoded by ACSL1 or ACSBG2.
- 2 Adipocytes_h2o + Adipocytes_pmtcoa + Adipocytes_hdcoa + Adipocytes_tdcoa + Adipocytes_stcoa + 2 Adipocytes_odecoa + 2 Adipocytes_glyc3p => 2 Adipocytes_pi + 6 Adipocytes_coa + 2 Adipocytes_tag_hs in the cytosol. Adipocytes_TAG_HSad_NE, no gene assigned.
- Adipocytes_atp + Adipocytes_coa + Adipocytes_caproic => Adipocytes_amp + Adipocytes_ppi + Adipocytes_hxcoa in the cytosol. Adipocytes_HMR_0168, encoded by ACSM3 or ACSM2B or ACSM1 or ACSM5 or ACSM2A or ACSM4.
- Adipocytes_h2o + Adipocytes_hxcoa => Adipocytes_h + Adipocytes_coa + Adipocytes_caproic in the cytosol. Adipocytes_CAPROICc, no gene assigned.
- 3 Adipocytes_h + 2 Adipocytes_nadph + Adipocytes_malcoa + Adipocytes_dcacoa => Adipocytes_h2o + 2 Adipocytes_nadp + Adipocytes_co2 + Adipocytes_coa + Adipocytes_ddcacoa in the cytosol. Adipocytes_FAS120COA, encoded by (FASN) or (FASN and ELOVL6) and (ELOVL5) and (ELOVL2).
- 3 Adipocytes_h + 2 Adipocytes_nadph + Adipocytes_malcoa + Adipocytes_ddcacoa => Adipocytes_h2o + 2 Adipocytes_nadp + Adipocytes_co2 + Adipocytes_coa + Adipocytes_tdcoa in the cytosol. Adipocytes_FAS140COA, encoded by (FASN) or (FASN and ELOVL6) and (ELOVL5) and (ELOVL2).
- Adipocytes_h2o + Adipocytes_fad => 2 Adipocytes_h + Adipocytes_fmn + Adipocytes_amp in the cytosol. Adipocytes_FADDP, encoded by ENPP1 or ENPP3.
- Adipocytes_h + Adipocytes_atp + Adipocytes_fmn => Adipocytes_ppi + Adipocytes_fad in the cytosol. Adipocytes_FMNAT, encoded by FLAD1 or FLAD1.
- 3 Adipocytes_h + 2 Adipocytes_nadph + Adipocytes_tdcoa + Adipocytes_malcoa => Adipocytes_h2o + 2 Adipocytes_nadp + Adipocytes_co2 + Adipocytes_coa + Adipocytes_pmtcoa in the cytosol. Adipocytes_FAS160COA, encoded by (FASN) or (FASN and ELOVL6) and (ELOVL5) and (ELOVL2).
- Adipocytes_h2o + Adipocytes_f26bp => Adipocytes_pi + Adipocytes_f6p in the cytosol. Adipocytes_FBP26, encoded by FBP1 or PFKFB4 or PFKFB1 or PFKFB3 or PFKFB2 or FBP2.
- Adipocytes_atp + Adipocytes_f6p => Adipocytes_h + Adipocytes_adp + Adipocytes_f26bp in the cytosol. Adipocytes_PFK26, encoded by PFKFB4 or PFKFB1 or PFKFB3 or PFKFB2.
- Adipocytes_h + Adipocytes_nadph + Adipocytes_gdpddman => Adipocytes_nadp + Adipocytes_gdpfuc in the cytosol. Adipocytes_GFUCS, encoded by GFUS.
- Adipocytes_nadp + Adipocytes_retinol_cis_11 => Adipocytes_h + Adipocytes_nadph + Adipocytes_retinal_11_cis in the cytosol. Adipocytes_RDH3a, encoded by RDH13 or RDH12 or RDH11 or RDH14 or SDR16C5.
- Adipocytes_h + Adipocytes_thf + Adipocytes_forglu => Adipocytes_glu_L + Adipocytes_5forthf in the cytosol. Adipocytes_GluForTx, encoded by FTCD or FTCD.
- 2 Adipocytes_h + Adipocytes_5forthf <=> Adipocytes_nh4 + Adipocytes_methf in the cytosol. Adipocytes_FORTHFC, encoded by FTCD or FTCD.
- Adipocytes_h2o + Adipocytes_methf <=> Adipocytes_10fthf + Adipocytes_h in the cytosol. Adipocytes_MTHFC, encoded by MTHFD1L or MTHFD2.
- Adipocytes_h + Adipocytes_his_L => Adipocytes_co2 + Adipocytes_hista in the cytosol. Adipocytes_HISDC, encoded by DDC or HDC.
- Adipocytes_amet + Adipocytes_hista => Adipocytes_h + Adipocytes_ahcys + Adipocytes_mhista in the cytosol. Adipocytes_SAMHISTA, encoded by HNMT.
- Adipocytes_amet + Adipocytes_ethamp <=> Adipocytes_h + Adipocytes_ahcys + Adipocytes_HC00718 in the cytosol. Adipocytes_r0480, no gene assigned.
- Adipocytes_amet + Adipocytes_HC00718 <=> 2 Adipocytes_h + Adipocytes_ahcys + Adipocytes_HC01842 in the cytosol. Adipocytes_r0788, no gene assigned.
- Adipocytes_amet + Adipocytes_HC01842 <=> Adipocytes_ahcys + Adipocytes_cholp in the cytosol. Adipocytes_r0789, no gene assigned.
- Adipocytes_h2o + Adipocytes_ahcys <=> Adipocytes_adn + Adipocytes_hcys_L in the cytosol. Adipocytes_AHC, no gene assigned.
- Adipocytes_atp + Adipocytes_adn => Adipocytes_h + Adipocytes_adp + Adipocytes_amp in the cytosol. Adipocytes_ADNK1, no gene assigned.
- 3 Adipocytes_o2 + 5 Adipocytes_h + 3 Adipocytes_nadph + Adipocytes_pheme => 3 Adipocytes_h2o + 3 Adipocytes_nadp + Adipocytes_biliverd + Adipocytes_co + Adipocytes_fe2 in the cytosol. Adipocytes_HOXG, encoded by HMOX1 or HMOX2.
- Adipocytes_o2 + 4 Adipocytes_h + 4 Adipocytes_fe2 => 2 Adipocytes_h2o + 4 Adipocytes_fe3 in the cytosol. Adipocytes_FERO, encoded by HEPH.
- Adipocytes_h2o + Adipocytes_Lfmkynr => Adipocytes_h + Adipocytes_for + Adipocytes_Lkynr in the cytosol. Adipocytes_FKYNH, encoded by AFMID.
- Adipocytes_o2 + Adipocytes_h + Adipocytes_nadph + Adipocytes_Lkynr => Adipocytes_h2o + Adipocytes_nadp + Adipocytes_hLkynr in the cytosol. Adipocytes_KYN3OX, encoded by KMO.
- Adipocytes_h2o + Adipocytes_4fumacac => Adipocytes_h + Adipocytes_acac + Adipocytes_fum in the cytosol. Adipocytes_FUMAC, encoded by FAH.
- Adipocytes_h2o + Adipocytes_fum <=> Adipocytes_mal_L in the cytosol. Adipocytes_FUM, encoded by FAH.
- Adipocytes_nad + Adipocytes_mal_L <=> Adipocytes_h + Adipocytes_nadh + Adipocytes_oaa in the cytosol. Adipocytes_MDH, encoded by MDH2 or MDH1.
- Adipocytes_h + Adipocytes_ctp + Adipocytes_ethamp => Adipocytes_ppi + Adipocytes_cdpea in the cytosol. Adipocytes_PETHCT, encoded by PCYT2.
- Adipocytes_cdpea + Adipocytes_dag_hs => Adipocytes_h + Adipocytes_cmp + Adipocytes_pe_hs in the cytosol. Adipocytes_CEPTE, encoded by CEPT1.
- Adipocytes_cmp + Adipocytes_dctp <=> Adipocytes_cdp + Adipocytes_dcdp in the cytosol. Adipocytes_CYTK9, encoded by CMPK1.
- Adipocytes_cdp + Adipocytes_trdrd => Adipocytes_h2o + Adipocytes_dcdp + Adipocytes_trdox in the cytosol. Adipocytes_RNDR3, encoded by (RRM1 and RRM2) or RRM2B.
- Adipocytes_dgtp + Adipocytes_dcmp <=> Adipocytes_dgdp + Adipocytes_dcdp in the cytosol. Adipocytes_CYTK11, encoded by CMPK1.
- Adipocytes_h2o + Adipocytes_dcdp => Adipocytes_h + Adipocytes_pi + Adipocytes_dcmp in the cytosol. Adipocytes_NDP6, encoded by DCTPP1.
- Adipocytes_h2o + Adipocytes_h + Adipocytes_dcmp <=> Adipocytes_nh4 + Adipocytes_dump in the cytosol. Adipocytes_DCMPDA, encoded by DCTD.
- Adipocytes_dgtp + Adipocytes_duri <=> Adipocytes_h + Adipocytes_dgdp + Adipocytes_dump in the cytosol. Adipocytes_RE1530C, no gene assigned.
- Adipocytes_h + Adipocytes_pep + Adipocytes_dgdp => Adipocytes_pyr + Adipocytes_dgtp in the cytosol. Adipocytes_r0413, encoded by PKLR.
- Adipocytes_adn + Adipocytes_dgtp => Adipocytes_h + Adipocytes_amp + Adipocytes_dgdp in the cytosol. Adipocytes_ADNK4, no gene assigned.
- Adipocytes_h + Adipocytes_atp + Adipocytes_so4 => Adipocytes_ppi + Adipocytes_aps in the cytosol. Adipocytes_SADT, encoded by PAPSS2 or PAPSS1.
- Adipocytes_atp + Adipocytes_aps => Adipocytes_h + Adipocytes_adp + Adipocytes_paps in the cytosol. Adipocytes_ADSK, encoded by PAPSS2 or PAPSS1.
- Adipocytes_h + Adipocytes_ser_L + Adipocytes_pmtcoa => Adipocytes_co2 + Adipocytes_3dsphgn + Adipocytes_coa in the cytosol. Adipocytes_SERPT, encoded by SPTLC1 and SPTLC2 and SPTLC3.
- 2 Adipocytes_h + 2 Adipocytes_nadph + Adipocytes_6pthp => 2 Adipocytes_nadp + Adipocytes_thbpt in the cytosol. Adipocytes_SPR, encoded by SPR.
- Adipocytes_h2o + Adipocytes_nadp + Adipocytes_mthgxl => 2 Adipocytes_h + Adipocytes_pyr + Adipocytes_nadph in the cytosol. Adipocytes_r0055, no gene assigned.
- Adipocytes_h + Adipocytes_nadph + Adipocytes_trdox => Adipocytes_nadp + Adipocytes_trdrd in the cytosol. Adipocytes_TRDR, encoded by TXNRD1 or TXNRD1 or TXNRD1 or TXNRD1.
- Adipocytes_nh4 + Adipocytes_nadp + Adipocytes_imp <=> 2 Adipocytes_h + Adipocytes_nadph + Adipocytes_gmp in the cytosol. Adipocytes_r0276, encoded by GMPR2 or GMPR.
- Adipocytes_h + Adipocytes_acgal1p + Adipocytes_utp => Adipocytes_ppi + Adipocytes_udpacgal in the cytosol. Adipocytes_UAGALDP, no gene assigned.
- Adipocytes_h + Adipocytes_pep + Adipocytes_gdp => Adipocytes_pyr + Adipocytes_gtp in the cytosol. Adipocytes_r0122, encoded by PKLR.
- Adipocytes_gtp => Adipocytes_35cgmp + Adipocytes_ppi in the cytosol. Adipocytes_GUACYC, encoded by (GUCY1A2 and GUCY1B1) or NPR2 or (GUCY1A1 and GUCY1B2) or GUCY2F or NPR2 or GUCY2C or NPR1 or (GUCY1A2 and GUCY1B2) or GUCY2D or (GUCY1A1 and GUCY1B1).
- Adipocytes_h2o + Adipocytes_35cgmp => Adipocytes_h + Adipocytes_gmp in the cytosol. Adipocytes_PDE4, encoded by (PDE3A) or (PDE6C) or (PDE9A) or (PDE11A) or (PDE9A) or (PDE1A) or (PDE9A) or (PDE9A) or (PDE5A) or (PDE10A) or (PDE9A) or (PDE6A and PDE6B and PDE6H) or (PDE3B) or (PDE9A) or (PDE9A) or (PDE1C) or (PDE1A) or (PDE2A) or (PDE9A) or (PDE1B) or (PDE9A) or (PDE9A) or (PDE9A) or (PDE5A) or (PDE9A) or (PDE9A) or (PDE9A) or (PDE9A) or (PDE3B) or (PDE5A) or (PDE9A) or (PDE6A and PDE6C and PDE6B and PDE6D and PDE6G) or (PDE9A).
- Adipocytes_o2 + 2 Adipocytes_h + Adipocytes_stcoa + 2 Adipocytes_HC00619 => 2 Adipocytes_h2o + Adipocytes_odecoa + 2 Adipocytes_HC00617 in the cytosol. Adipocytes_r0511, encoded by SCD or SCD5.
- Adipocytes_nadh + 2 Adipocytes_HC00617 => Adipocytes_h + Adipocytes_nad + 2 Adipocytes_HC00619 in the cytosol. Adipocytes_r0023, encoded by CYB5R3 or CYB5R1 or CYB5R2.
- Adipocytes_o2 + 2 Adipocytes_h + Adipocytes_pmtcoa + 2 Adipocytes_HC00619 => 2 Adipocytes_h2o + Adipocytes_hdcoa + 2 Adipocytes_HC00617 in the cytosol. Adipocytes_r0510, encoded by SCD or SCD5.
- Adipocytes_h2o + Adipocytes_gluside_hs => Adipocytes_glc_D + Adipocytes_crm_hs in the cytosol. Adipocytes_GBA, encoded by GBA1 or GBA1 or GBA1 or GBA1 or GBA1.
- Adipocytes_pchol_hs + Adipocytes_crm_hs => Adipocytes_dag_hs + Adipocytes_sphmyln_hs in the cytosol. Adipocytes_SMS, encoded by SGMS1.
- Adipocytes_atp + Adipocytes_dag_hs => Adipocytes_h + Adipocytes_adp + Adipocytes_pa_hs in the cytosol. Adipocytes_DAGK_hs, encoded by DGKI or DGKB or DGKZ or DGKH or DGKG or DGKB or DGKZ or DGKD or DGKA or DGKH or DGKE or DGKZ or DGKB or DGKD or DGKQ.
- Adipocytes_h + Adipocytes_so3 + Adipocytes_mercppyr => Adipocytes_pyr + Adipocytes_HC01501 in the cytosol. Adipocytes_r0595, encoded by MPST or TST.
- Adipocytes_h2o + Adipocytes_HC01501 => 2 Adipocytes_h + Adipocytes_so4 + Adipocytes_HC00250 in the cytosol. Adipocytes_r0795, no gene assigned.
- Adipocytes_nadp + Adipocytes_xol7ah2 <=> Adipocytes_h + Adipocytes_nadph + Adipocytes_xol7ah in the cytosol. Adipocytes_r0747, encoded by AKR1C4.
- Adipocytes_h + Adipocytes_stcoa + Adipocytes_malcoa => Adipocytes_co2 + Adipocytes_coa + Adipocytes_CE2251 in the cytosol. Adipocytes_RE0565C, encoded by ELOVL4 or ELOVL6 or ELOVL5 or ELOVL2.
- Adipocytes_h + Adipocytes_nadph + Adipocytes_CE2251 <=> Adipocytes_nadp + Adipocytes_CE2247 in the cytosol. Adipocytes_RE0566C, no gene assigned.
- Adipocytes_CE2247 <=> Adipocytes_h2o + Adipocytes_CE2243 in the cytosol. Adipocytes_RE0567C, no gene assigned.
- 7 Adipocytes_h2o + Adipocytes_glygn3 => 7 Adipocytes_glc_D + Adipocytes_Tyr_ggn in the cytosol. Adipocytes_GLPASE2, encoded by PYGB or PYGL or PYGM.
- Adipocytes_Tyr_ggn + 8 Adipocytes_udpg => 8 Adipocytes_h + 8 Adipocytes_udp + Adipocytes_ggn in the cytosol. Adipocytes_GGNG, encoded by (GYG2 and GYS2) or (GYS2 and GYG1) or (GYS1 and GYG1) or (GYG2 and GYS1).
- 3 Adipocytes_udpg + Adipocytes_ggn => 3 Adipocytes_h + 3 Adipocytes_udp + Adipocytes_glygn1 in the cytosol. Adipocytes_GLGNS1, encoded by (GYG2 and GYS1) or (GYS2 and GYG1) or (GYS1 and GYG1) or (GYG2 and GYS2).
- Adipocytes_glygn1 => Adipocytes_glygn2 in the cytosol. Adipocytes_GLBRAN, encoded by GBE1.
- Adipocytes_nadp + Adipocytes_prostgf2 <=> Adipocytes_h + Adipocytes_nadph + Adipocytes_prostgh2 in the cytosol. Adipocytes_RE2799C, no gene assigned.
- Adipocytes_h + Adipocytes_pep + Adipocytes_dtdp <=> Adipocytes_pyr + Adipocytes_dttp in the cytosol. Adipocytes_RE2954C, encoded by PKM.
- Adipocytes_pyr + Adipocytes_dopa <=> Adipocytes_h2o + Adipocytes_CE5626 in the cytosol. Adipocytes_RE1919C, no gene assigned.
- Adipocytes_h2o + Adipocytes_tag_hs => Adipocytes_h + Adipocytes_Rtotal3 + Adipocytes_dag_hs in the cytosol. Adipocytes_LPS, encoded by LPL or LIPC or CEL or PNPLA3.
- Adipocytes_Rtotal3coa + Adipocytes_dag_hs => Adipocytes_coa + Adipocytes_tag_hs in the cytosol. Adipocytes_DGAT, encoded by DGAT1 or DGAT2.
- Adipocytes_h2o + Adipocytes_dag_hs => Adipocytes_h + Adipocytes_Rtotal + Adipocytes_mag_hs in the cytosol. Adipocytes_LPS2, encoded by LPL or CEL.
- Adipocytes_h2o + Adipocytes_pail_hs <=> Adipocytes_h + Adipocytes_pa_hs + Adipocytes_inost in the cytosol. Adipocytes_RE3273C, encoded by PLD2.
- Adipocytes_h + Adipocytes_nadph + Adipocytes_CE5944 <=> Adipocytes_nadp + Adipocytes_CE4987 in the cytosol. Adipocytes_RE3432C, encoded by CBR3 or CBR1.
- Adipocytes_CE4987 <=> Adipocytes_CE4988 in the cytosol. Adipocytes_RE3431C, no gene assigned.
- Adipocytes_nadp + Adipocytes_CE4988 <=> Adipocytes_h + Adipocytes_nadph + Adipocytes_CE5944 in the cytosol. Adipocytes_HMR_1280, encoded by DHRS4 or CBR1 or CBR3.
- 2 Adipocytes_h + Adipocytes_nadph + Adipocytes_mlthf => Adipocytes_nadp + Adipocytes_5mthf in the cytosol. Adipocytes_MTHFR3, encoded by MTHFR.
- Adipocytes_5mthf + Adipocytes_hcys_L => Adipocytes_h + Adipocytes_met_L + Adipocytes_thf in the cytosol. Adipocytes_METS, encoded by MTR.
- 2 Adipocytes_h + Adipocytes_nadph + Adipocytes_1pyr5c => Adipocytes_nadp + Adipocytes_pro_L in the cytosol. Adipocytes_P5CR, encoded by PYCR1 or PYCR1.
- Adipocytes_nadp + Adipocytes_mlthf <=> Adipocytes_nadph + Adipocytes_methf in the cytosol. Adipocytes_MTHFD, encoded by MTHFD2.
- Adipocytes_nad + Adipocytes_mlthf <=> Adipocytes_nadh + Adipocytes_methf in the cytosol. Adipocytes_MTHFD2, encoded by MTHFD2.
- Adipocytes_o2 + Adipocytes_h + Adipocytes_nadh + Adipocytes_tdcoa => 2 Adipocytes_h2o + Adipocytes_nad + Adipocytes_ttdceacoa in the cytosol. Adipocytes_DESAT14_9, encoded by FADS2.
- Adipocytes_h2o + Adipocytes_mag_hs => Adipocytes_h + Adipocytes_Rtotal2 + Adipocytes_glyc in the cytosol. Adipocytes_LPS3, encoded by MGLL or MGLL.
- Adipocytes_atp + Adipocytes_glyc => Adipocytes_h + Adipocytes_adp + Adipocytes_glyc3p in the cytosol. Adipocytes_GLYK, encoded by GK or GK2 or GK or GK3.
- Adipocytes_Rtotalcoa + Adipocytes_glyc3p => 2 Adipocytes_h + Adipocytes_coa + Adipocytes_alpa_hs in the cytosol. Adipocytes_GPAM_hs, encoded by GPAM or MBOAT2.
- Adipocytes_h + Adipocytes_ps_hs => Adipocytes_co2 + Adipocytes_pe_hs in the cytosol. Adipocytes_PSDm_hsc, no gene assigned.
- Adipocytes_ser_L + Adipocytes_pe_hs <=> Adipocytes_etha + Adipocytes_ps_hs in the cytosol. Adipocytes_PSSA2_hs, encoded by PTDSS2.
- Adipocytes_etha => Adipocytes_nh4 + Adipocytes_acald in the cytosol. Adipocytes_HMR_0647, no gene assigned.
- Adipocytes_nh4 + Adipocytes_atp + Adipocytes_utp => 2 Adipocytes_h + Adipocytes_adp + Adipocytes_pi + Adipocytes_ctp in the cytosol. Adipocytes_CTPS1, encoded by CTPS1 or CTPS2.
- Adipocytes_acnam + Adipocytes_ctp => Adipocytes_ppi + Adipocytes_cmpacna in the cytosol. Adipocytes_CMPSAS, encoded by CMAS.
- Adipocytes_cmpacna + Adipocytes_gd1b_hs => Adipocytes_h + Adipocytes_cmp + Adipocytes_gt1b_hs in the cytosol. Adipocytes_HMR_0844, encoded by ST3GAL1 or ST3GAL4 or ST3GAL2.
- Adipocytes_h2o + Adipocytes_gt1b_hs => Adipocytes_acnam + Adipocytes_gd1b_hs in the cytosol. Adipocytes_NEU23, encoded by NEU2.
- Adipocytes_o2 + Adipocytes_h + Adipocytes_nadph + Adipocytes_dhcrm_hs => 2 Adipocytes_h2o + Adipocytes_nadp + Adipocytes_crm_hs in the cytosol. Adipocytes_RE2675C2, no gene assigned.
- Adipocytes_udpgal + Adipocytes_crm_hs => Adipocytes_h + Adipocytes_udp + Adipocytes_galside_hs in the cytosol. Adipocytes_RE2677C, no gene assigned.
- 3 Adipocytes_h + 2 Adipocytes_nadph + Adipocytes_hdca + Adipocytes_malcoa => Adipocytes_h2o + 2 Adipocytes_nadp + Adipocytes_co2 + Adipocytes_coa + Adipocytes_ocdca in the cytosol. Adipocytes_FAS180, encoded by (FASN) or (FASN and ELOVL6) and (ELOVL5) and (ELOVL2).
- Adipocytes_h2o + Adipocytes_leuktrA4 => Adipocytes_leuktrB4 in the cytosol. Adipocytes_LTA4H, encoded by LTA4H.
- Adipocytes_h2o + Adipocytes_oaa + Adipocytes_ppcoa => Adipocytes_h + Adipocytes_2mcit + Adipocytes_coa in the cytosol. Adipocytes_MCITS, no gene assigned.
- Adipocytes_o2 + 2 Adipocytes_h + Adipocytes_cpppg3 => 2 Adipocytes_h2o + 2 Adipocytes_co2 + Adipocytes_pppg9 in the cytosol. Adipocytes_CPPPGO, encoded by CPOX.
- Adipocytes_h2o + Adipocytes_atp + Adipocytes_met_L => Adipocytes_pi + Adipocytes_amet + Adipocytes_ppi in the cytosol. Adipocytes_METAT, encoded by MAT1A or (MAT2B and MAT2A) or (MAT2B and MAT2A).
- Adipocytes_amet + Adipocytes_gly => Adipocytes_h + Adipocytes_ahcys + Adipocytes_sarcs in the cytosol. Adipocytes_GNMT, encoded by GNMT.
- Adipocytes_h + Adipocytes_nadph + Adipocytes_dhf => Adipocytes_nadp + Adipocytes_thf in the cytosol. Adipocytes_DHFR, encoded by DHFR.
- Adipocytes_h + Adipocytes_nadph + Adipocytes_prostgd2 <=> Adipocytes_nadp + Adipocytes_prostgf2 in the cytosol. Adipocytes_HMR_1329, encoded by AKR1C3.
- Adipocytes_nadp + Adipocytes_56dura <=> Adipocytes_h + Adipocytes_nadph + Adipocytes_ura in the cytosol. Adipocytes_DURAD, encoded by DPYD.
- Adipocytes_h + Adipocytes_nadh + Adipocytes_dhbpt => Adipocytes_nad + Adipocytes_thbpt in the cytosol. Adipocytes_DHPR, no gene assigned.
- Adipocytes_h2o + Adipocytes_nad + Adipocytes_2mop => 2 Adipocytes_h + Adipocytes_nadh + Adipocytes_HC00900 in the cytosol. Adipocytes_r0642, encoded by ALDH3A2 or ALDH2 or ALDH1B1 or ALDH9A1 or ALDH7A1.
- Adipocytes_nad + Adipocytes_glyc3p <=> Adipocytes_h + Adipocytes_nadh + Adipocytes_dhap in the cytosol. Adipocytes_G3PD1, encoded by GPD1.
- Adipocytes_HC00361 <=> Adipocytes_dhap + Adipocytes_e4p in the cytosol. Adipocytes_r0407, encoded by ALDOC or ALDOB or ALDOA.
- Adipocytes_fdp <=> Adipocytes_dhap + Adipocytes_g3p in the cytosol. Adipocytes_FBA, encoded by ALDOA or ALDOB or ALDOA or ALDOC or ALDOA.
- Adipocytes_dhap <=> Adipocytes_g3p in the cytosol. Adipocytes_TPI, encoded by TPI1 or TPI1P2.
- Adipocytes_g3p + Adipocytes_s7p <=> Adipocytes_f6p + Adipocytes_e4p in the cytosol. Adipocytes_TALA, encoded by TALDO1.
- Adipocytes_xu5p_D + Adipocytes_e4p <=> Adipocytes_g3p + Adipocytes_f6p in the cytosol. Adipocytes_TKT2, encoded by TKT or TKTL2 or TKTL1.
- Adipocytes_gln_L + Adipocytes_f6p => Adipocytes_glu_L + Adipocytes_gam6p in the cytosol. Adipocytes_GF6PTA, encoded by GFPT1 or GFPT2.
- Adipocytes_man6p <=> Adipocytes_f6p in the cytosol. Adipocytes_MAN6PI, encoded by MPI.
- Adipocytes_g6p <=> Adipocytes_f6p in the cytosol. Adipocytes_PGI, encoded by PTGIS.
- Adipocytes_atp + Adipocytes_f6p => Adipocytes_h + Adipocytes_adp + Adipocytes_fdp in the cytosol. Adipocytes_PFK, encoded by PFKFB4 or PFKFB1 or PFKFB3 or PFKFB2.
- Adipocytes_h2o + Adipocytes_fdp => Adipocytes_pi + Adipocytes_f6p in the cytosol. Adipocytes_FBP, encoded by FBP1 or PFKFB4 or PFKFB1 or PFKFB3 or PFKFB2 or FBP2.
- Adipocytes_pi + Adipocytes_uri <=> Adipocytes_r1p + Adipocytes_ura in the cytosol. Adipocytes_PYNP2r, encoded by UPP1 or UPP2 or UPP1.
- Adipocytes_r1p <=> Adipocytes_r5p in the cytosol. Adipocytes_PPM, encoded by PGM1 or PGM2.
- Adipocytes_atp + Adipocytes_r5p => Adipocytes_h + Adipocytes_amp + Adipocytes_prpp in the cytosol. Adipocytes_PRPPS, encoded by PRPS1L1 or PRPS1 or PRPS1L1 or PRPS2.
- Adipocytes_h + Adipocytes_gdp + Adipocytes_man1p => Adipocytes_pi + Adipocytes_gdpmann in the cytosol. Adipocytes_MAN1PT2, encoded by GMPPA or GMPPA or GMPPB or GMPPB.
- Adipocytes_gdpmann => Adipocytes_h2o + Adipocytes_gdpddman in the cytosol. Adipocytes_GMAND, encoded by GMDS.
- Adipocytes_h2o + Adipocytes_malttr => Adipocytes_glc_D + Adipocytes_malt in the cytosol. Adipocytes_MLTG1, encoded by GANC.
- Adipocytes_atp + Adipocytes_glc_D => Adipocytes_h + Adipocytes_adp + Adipocytes_g6p in the cytosol. Adipocytes_HEX1, encoded by GCK or HK2 or HK1 or GCK or HKDC1 or HK1 or GCK or HK1 or HK1 or HK3 or HK1.
- Adipocytes_g1p <=> Adipocytes_g6p in the cytosol. Adipocytes_PGMT, encoded by PGM1 or PGM2.
- Adipocytes_h + Adipocytes_orot5p => Adipocytes_co2 + Adipocytes_ump in the cytosol. Adipocytes_OMPDC, encoded by UMPS.
- Adipocytes_uri + Adipocytes_dutp <=> Adipocytes_h + Adipocytes_dudp + Adipocytes_ump in the cytosol. Adipocytes_r1156, encoded by UCK1 or UCK2 or UCKL1.
- Adipocytes_h2o + Adipocytes_dudp => Adipocytes_h + Adipocytes_pi + Adipocytes_dump in the cytosol. Adipocytes_NDP8, encoded by DTYMK.
- Adipocytes_mlthf + Adipocytes_dump => Adipocytes_dhf + Adipocytes_dtmp in the cytosol. Adipocytes_TMDS, encoded by TYMS.
- Adipocytes_atp + Adipocytes_dtmp => Adipocytes_adp + Adipocytes_dtdp in the cytosol. Adipocytes_DTMPK, encoded by DTYMK.
- Adipocytes_h2o + Adipocytes_dtmp => Adipocytes_pi + Adipocytes_thymd in the cytosol. Adipocytes_NTD5, encoded by NT5M.
- Adipocytes_atp + Adipocytes_thymd => Adipocytes_h + Adipocytes_adp + Adipocytes_dtmp in the cytosol. Adipocytes_TMDK1, encoded by TK2.
- Adipocytes_h + Adipocytes_4ppcys => Adipocytes_co2 + Adipocytes_pan4p in the cytosol. Adipocytes_PPCDC, encoded by PPCDC.
- Adipocytes_h + Adipocytes_atp + Adipocytes_pan4p => Adipocytes_ppi + Adipocytes_dpcoa in the cytosol. Adipocytes_PTPAT, no gene assigned.
- Adipocytes_atp + Adipocytes_dpcoa => Adipocytes_h + Adipocytes_adp + Adipocytes_coa in the cytosol. Adipocytes_DPCOAK, encoded by COASY.
- 2 Adipocytes_h + 2 Adipocytes_o2s => Adipocytes_o2 + Adipocytes_h2o2 in the cytosol. Adipocytes_SPODM, encoded by SOD3.
- Adipocytes_h2o2 + Adipocytes_meoh => 2 Adipocytes_h2o + Adipocytes_fald in the cytosol. Adipocytes_PRDX, encoded by EPX or PRDX6.
- Adipocytes_fald + Adipocytes_thf => Adipocytes_h2o + Adipocytes_mlthf in the cytosol. Adipocytes_FldAct, no gene assigned.
- Adipocytes_h2o [cytosol] + Adipocytes_atp [cytosol] + Adipocytes_na1 [cytosol] + Adipocytes_k [extracellular space] => Adipocytes_h [cytosol] + Adipocytes_adp [cytosol] + Adipocytes_pi [cytosol] + Adipocytes_na1 [extracellular space] + Adipocytes_k [cytosol]. Adipocytes_NaKt, encoded by (ATP1B1 and ATP1A3) or (ATP1A2 and ATP1B4) or (ATP1B3 and ATP1A1) or (ATP1B1 and ATP1A4) or (ATP1B2 and ATP1A3) or (ATP1B2 and ATP1A1) or (ATP1B2 and ATP1A2) or (ATP1B1 and ATP1A1) or (ATP1B4 and ATP1A1) or (ATP1A4 and ATP1B4) or (ATP1B1 and ATP1A2).
- 4 Adipocytes_h + Adipocytes_uppg3 => 4 Adipocytes_co2 + Adipocytes_cpppg3 in the cytosol. Adipocytes_UPPDC1, encoded by UROD.
- Adipocytes_nad + Adipocytes_meoh <=> Adipocytes_h + Adipocytes_nadh + Adipocytes_fald in the cytosol. Adipocytes_ALCD1, encoded by ADH1A or ADH7 or ADH6 or (ADH1B and ADH1A) or (ADH1B and ADH1C) or ADH5 or ADH4 or (ADH1C and ADH1A) or ADH1B or ADHFE1 or PTGR3 or ADH1C or PTGR3.
- Adipocytes_nad + Adipocytes_lac_D <=> Adipocytes_h + Adipocytes_pyr + Adipocytes_nadh in the cytosol. Adipocytes_LDH_D, encoded by LDHD or LDHD.
- Adipocytes_nad + Adipocytes_lac_L <=> Adipocytes_h + Adipocytes_pyr + Adipocytes_nadh in the cytosol. Adipocytes_LDH_L, encoded by LDHA or LDHB or LDHD.
- Adipocytes_h + Adipocytes_orn => Adipocytes_co2 + Adipocytes_ptrc in the cytosol. Adipocytes_ORNDC, encoded by ODC1.
- Adipocytes_ametam + Adipocytes_ptrc => Adipocytes_h + Adipocytes_5mta + Adipocytes_spmd in the cytosol. Adipocytes_SPMS, encoded by SRM.
- Adipocytes_h + Adipocytes_nadh + Adipocytes_23dh1i56dio => Adipocytes_nad + Adipocytes_CE5665 in the cytosol. Adipocytes_NADQNOXR, encoded by NQO1.
- Adipocytes_o2 + Adipocytes_CE5665 => Adipocytes_h2o2 + Adipocytes_23dh1i56dio in the cytosol. Adipocytes_LACROX, no gene assigned.
- Adipocytes_h2o + Adipocytes_nad + Adipocytes_imp => Adipocytes_h + Adipocytes_nadh + Adipocytes_xmp in the cytosol. Adipocytes_IMPD, encoded by IMPDH1 or IMPDH2 or IMPDH1.
- Adipocytes_h + Adipocytes_nadph + Adipocytes_7dhchsterol => Adipocytes_nadp + Adipocytes_chsterol in the cytosol. Adipocytes_HMR_1565, encoded by DHCR7.
- Adipocytes_o2 + Adipocytes_h + Adipocytes_nadph + Adipocytes_chsterol => Adipocytes_h2o + Adipocytes_nadp + Adipocytes_xol27oh in the cytosol. Adipocytes_HMR_1786, encoded by CH25H.
- Adipocytes_h2o + Adipocytes_paf_hs => Adipocytes_h + Adipocytes_ac + Adipocytes_ak2lgchol_hs in the cytosol. Adipocytes_PAFH, encoded by (PAFAH2) or (PAFAH1B2 and PAFAH1B3) or (PAFAH1B2 and PAFAH1B3 and PAFAH1B1).
- Adipocytes_accoa + Adipocytes_ak2lgchol_hs => Adipocytes_coa + Adipocytes_paf_hs in the cytosol. Adipocytes_PAFS, no gene assigned.
- Adipocytes_h + Adipocytes_nadph + Adipocytes_andrstandn => Adipocytes_nadp + Adipocytes_andrstrn in the cytosol. Adipocytes_HMR_2018, encoded by AKR1C2 or AKR1C1 or AKR1C3 or AKR1C4.
- Adipocytes_nadp + Adipocytes_4hpro_LT <=> 2 Adipocytes_h + Adipocytes_nadph + Adipocytes_1p3h5c in the cytosol. Adipocytes_r0617, encoded by PYCR2 or PYCR1.
- Adipocytes_h + Adipocytes_nadh + Adipocytes_34hpp => Adipocytes_nad + Adipocytes_34hpl in the cytosol. Adipocytes_HMR_6782, no gene assigned.
- Adipocytes_nad + Adipocytes_pro_L => 2 Adipocytes_h + Adipocytes_nadh + Adipocytes_1pyr5c in the cytosol. Adipocytes_PRO1x, encoded by PRODH2.
- Adipocytes_o2 + Adipocytes_h + Adipocytes_nadh + Adipocytes_octd11ecoa => 2 Adipocytes_h2o + Adipocytes_nad + Adipocytes_lneldccoa in the cytosol. Adipocytes_DESAT18_7, encoded by FADS2.
- Adipocytes_h2o + Adipocytes_camp => Adipocytes_h + Adipocytes_amp in the cytosol. Adipocytes_PDE1, encoded by PDE3A or PDE4B or PDE8A or PDE1B or PDE7A or PDE4C or PDE7A or PDE1C or PDE4D or PDE1A or PDE3B or PDE8A or PDE10A or PDE8A or PDE3B or PDE4A or PDE2A or PDE1A or PDE8A or PDE8A or PDE7B or PDE11A or PDE8B.
- Adipocytes_o2 + Adipocytes_h + Adipocytes_nadh + Adipocytes_lnlccoa => 2 Adipocytes_h2o + Adipocytes_nad + Adipocytes_lnlncgcoa in the cytosol. Adipocytes_DESAT18_9, encoded by FADS2 or FADS1.
- Adipocytes_h2o + Adipocytes_pail345p_hs => Adipocytes_pi + Adipocytes_pail45p_hs in the cytosol. Adipocytes_PI345P3P, encoded by PTEN.
- Adipocytes_h2o + Adipocytes_pail45p_hs => Adipocytes_pi + Adipocytes_pail4p_hs in the cytosol. Adipocytes_PI45P5P, encoded by SYNJ1 or INPP5E or OCRL or SYNJ2 or SYNJ1 or OCRL or INPP5B.
- Adipocytes_atp + Adipocytes_pail4p_hs => Adipocytes_h + Adipocytes_adp + Adipocytes_pail34p_hs in the cytosol. Adipocytes_PI4P3K, encoded by (PIK3CB and PIK3R1) or (PIK3R2 and PIK3CA) or (PIK3CD and PIK3R2) or (PIK3C2B) or (PIK3C2A) or (PIK3CD and PIK3R3) or (PIK3CD and PIK3R1) or (PIK3CB and PIK3R3) or (PIK3R1 and PIK3CA) or (PIK3C2G) or (PIK3CB and PIK3R1) or (PIK3R2 and PIK3CB) or (PIK3R5 and PIK3CG) or (PIK3CD and PIK3R1) or (PIK3R1 and PIK3CD) or (PIK3CA and PIK3R3) or (PIK3CA and PIK3R1) or (HCST and PIK3CG) or (PIK3R1 and PIK3CB) or (PIK3CA and PIK3R1).
- Adipocytes_h + Adipocytes_nadph + Adipocytes_hpyr => Adipocytes_nadp + Adipocytes_glyc_R in the cytosol. Adipocytes_HPYRRy, encoded by GRHPR.
- Adipocytes_atp + Adipocytes_glyc_R => Adipocytes_h + Adipocytes_adp + Adipocytes_3pg in the cytosol. Adipocytes_r0339, encoded by GLYCTK.
- Adipocytes_2pg <=> Adipocytes_3pg in the cytosol. Adipocytes_PGM, encoded by BPGM or PGAM1 or PGAM2 or PGAM2 or BPGM.
- Adipocytes_o2 + Adipocytes_h + Adipocytes_nadph + Adipocytes_xol27oh => Adipocytes_h2o + Adipocytes_nadp + Adipocytes_xoltri27 in the cytosol. Adipocytes_RE1803C, no gene assigned.
- Adipocytes_h2o + Adipocytes_pail345p_hs => Adipocytes_pi + Adipocytes_pail34p_hs in the cytosol. Adipocytes_PI345P5P, encoded by INPP5B or INPP5J or INPP5D or INPPL1 or SYNJ2 or INPP5E or SYNJ1 or INPP5J or SYNJ1 or INPP5A.
- Adipocytes_atp + Adipocytes_pail34p_hs => Adipocytes_h + Adipocytes_adp + Adipocytes_pail345p_hs in the cytosol. Adipocytes_PI34P5K, encoded by PIP5K1A or PIP5K1C or PIP5K1B.
- Adipocytes_nad + Adipocytes_5mthf <=> 2 Adipocytes_h + Adipocytes_nadh + Adipocytes_mlthf in the cytosol. Adipocytes_r0792, encoded by MTHFR.
- Adipocytes_o2 + Adipocytes_h + Adipocytes_4hpro_LT => 2 Adipocytes_h2o + Adipocytes_1p3h5c in the cytosol. Adipocytes_HMR_4782, no gene assigned.
- Adipocytes_h2o + Adipocytes_pail_hs => Adipocytes_h + Adipocytes_dag_hs + Adipocytes_mi1p_D in the cytosol. Adipocytes_PIPLC, encoded by PLCB1 or PLCG2 or PLCH1 or PLCD3 or PLCZ1 or PLCD4 or PLCH2 or PLCG1 or PLCE1 or PLCXD2 or PLCB4 or PLCB3 or PLCG1 or PLCL1 or PLCB4 or PLCB2 or PLCB1 or PLCD1.
- Adipocytes_h2o + Adipocytes_pppi => Adipocytes_h + Adipocytes_pi + Adipocytes_ppi in the cytosol. Adipocytes_PPA2, no gene assigned.
- Adipocytes_h2o + Adipocytes_pydx5p => Adipocytes_pi + Adipocytes_pydx in the cytosol. Adipocytes_PYDXPP, encoded by PDXP.
- Adipocytes_atp + Adipocytes_pydx => Adipocytes_h + Adipocytes_adp + Adipocytes_pydx5p in the cytosol. Adipocytes_PYDXK, encoded by PDXK.
- Adipocytes_h2o + Adipocytes_retfa => Adipocytes_h + Adipocytes_Rtotal2 + Adipocytes_retinol in the cytosol. Adipocytes_RETH, encoded by PNPLA4.
- Adipocytes_pchol_hs + Adipocytes_retinol => Adipocytes_lpchol_hs + Adipocytes_retfa in the cytosol. Adipocytes_LRAT, encoded by LRAT.
- Adipocytes_h2o + Adipocytes_tre => 2 Adipocytes_glc_D in the cytosol. Adipocytes_TREH, encoded by PGGHG or TREH.
- Adipocytes_h2o + Adipocytes_udpg => 2 Adipocytes_h + Adipocytes_g1p + Adipocytes_ump in the cytosol. Adipocytes_UDPGP, encoded by ENPP1 or ENPP3 or ENPP2.
- Adipocytes_h2o + Adipocytes_dctp + Adipocytes_trdox <=> Adipocytes_ctp + Adipocytes_trdrd in the cytosol. Adipocytes_r0474, encoded by RRM2B and RRM1 and RRM2.
- Adipocytes_h2o + Adipocytes_dutp + Adipocytes_trdox <=> Adipocytes_utp + Adipocytes_trdrd in the cytosol. Adipocytes_r0475, encoded by RRM2B and RRM1 and RRM2.
- Adipocytes_gdp + Adipocytes_trdrd => Adipocytes_h2o + Adipocytes_dgdp + Adipocytes_trdox in the cytosol. Adipocytes_RNDR2, encoded by (RRM1 and RRM2) or RRM2B.
- Adipocytes_thbpt4acam <=> Adipocytes_h2o + Adipocytes_CE2705 in the cytosol. Adipocytes_RE0830C, no gene assigned.
- Adipocytes_h2o + Adipocytes_maltttr <=> Adipocytes_fru + Adipocytes_malttr in the cytosol. Adipocytes_RE0915C, no gene assigned.
- Adipocytes_itp + Adipocytes_fru => Adipocytes_h + Adipocytes_idp + Adipocytes_f6p in the cytosol. Adipocytes_r0357, encoded by HK1 or HK2 or HK3.
- Adipocytes_h2o + Adipocytes_cholcoa => Adipocytes_h + Adipocytes_coa + Adipocytes_cholate in the cytosol. Adipocytes_RE1834C, encoded by ACOT6 or ACOT1 or BAAT or ACOT8.
- Adipocytes_h2o + Adipocytes_progly <=> Adipocytes_gly + Adipocytes_pro_L in the cytosol. Adipocytes_PROGLYPRO1c, encoded by PEPD.
- Adipocytes_atp + Adipocytes_gly + Adipocytes_pram => Adipocytes_h + Adipocytes_adp + Adipocytes_pi + Adipocytes_gar in the cytosol. Adipocytes_PRAGSr, encoded by GART or GART.
- Adipocytes_ser_L + Adipocytes_thf <=> Adipocytes_h2o + Adipocytes_gly + Adipocytes_mlthf in the cytosol. Adipocytes_GHMT2r, encoded by SHMT2 or SHMT1.
- Adipocytes_h2o + Adipocytes_glypro <=> Adipocytes_gly + Adipocytes_pro_L in the cytosol. Adipocytes_GLYPROPRO1c, encoded by PEPD.
- Adipocytes_h2o + Adipocytes_ttdceacoa => Adipocytes_h + Adipocytes_coa + Adipocytes_ttdcea in the cytosol. Adipocytes_TTDCEAc, encoded by ACOT1.
- Adipocytes_h2o + Adipocytes_pap => Adipocytes_pi + Adipocytes_amp in the cytosol. Adipocytes_BPNT, encoded by BPNT1.
- Adipocytes_h2o + 2 Adipocytes_atp + Adipocytes_hco3 + Adipocytes_gln_L => 2 Adipocytes_h + 2 Adipocytes_adp + Adipocytes_pi + Adipocytes_glu_L + Adipocytes_cbp in the cytosol. Adipocytes_CBPS, encoded by CPS1 or CPS1.
- Adipocytes_h2o + Adipocytes_atp + Adipocytes_gln_L + Adipocytes_utp => 2 Adipocytes_h + Adipocytes_adp + Adipocytes_pi + Adipocytes_glu_L + Adipocytes_ctp in the cytosol. Adipocytes_CTPS2, encoded by CTPS1 or CTPS2.
- Adipocytes_h2o + Adipocytes_cyst_L => Adipocytes_nh4 + Adipocytes_2obut + Adipocytes_cys_L in the cytosol. Adipocytes_CYSTGL, encoded by SLC7A11 and SLC3A2.
- Adipocytes_o2 + Adipocytes_cys_L => 2 Adipocytes_h + Adipocytes_3sala in the cytosol. Adipocytes_CYSO, encoded by CDO1.
- Adipocytes_atp + Adipocytes_cys_L + Adipocytes_4ppan => Adipocytes_h + Adipocytes_amp + Adipocytes_ppi + Adipocytes_4ppcys in the cytosol. Adipocytes_PPNCL3, encoded by PPCS.
- Adipocytes_h2o + Adipocytes_atp => Adipocytes_h + Adipocytes_adp + Adipocytes_pi in the cytosol. Adipocytes_DM_atp_c_, no gene assigned.
- Adipocytes_2pg <=> Adipocytes_h2o + Adipocytes_pep in the cytosol. Adipocytes_ENO, encoded by ENO1 or ENO3 or ENO3 or ENO2.
- Adipocytes_h2o + Adipocytes_atp + Adipocytes_gln_L + Adipocytes_xmp => 2 Adipocytes_h + Adipocytes_glu_L + Adipocytes_amp + Adipocytes_ppi + Adipocytes_gmp in the cytosol. Adipocytes_GMPS2, encoded by GMPS.
- Adipocytes_h2o + Adipocytes_gtp => Adipocytes_h + Adipocytes_for + Adipocytes_ahdt in the cytosol. Adipocytes_GTPCI, encoded by GCH1.
- Adipocytes_ahdt => Adipocytes_pppi + Adipocytes_6pthp in the cytosol. Adipocytes_PTHPS, encoded by PTS.
- Adipocytes_h2o + 4 Adipocytes_ppbng => 4 Adipocytes_nh4 + Adipocytes_hmbil in the cytosol. Adipocytes_HMBS, encoded by HMBS.
- Adipocytes_hmbil => Adipocytes_h2o + Adipocytes_uppg3 in the cytosol. Adipocytes_UPP3S, encoded by UROS.
- Adipocytes_h2o + Adipocytes_pser_L => Adipocytes_pi + Adipocytes_ser_L in the cytosol. Adipocytes_PSP_L, encoded by PSPHP1 or PSPH.
- Adipocytes_ser_L + Adipocytes_pchol_hs <=> Adipocytes_chol + Adipocytes_ps_hs in the cytosol. Adipocytes_PSSA1_hs, encoded by PTDSS1.
- Adipocytes_atp + Adipocytes_chol => Adipocytes_h + Adipocytes_adp + Adipocytes_cholp in the cytosol. Adipocytes_CHOLK, encoded by CHKB or CHKA or CHKB or CHKA.
- Adipocytes_h2o + Adipocytes_ps_hs => Adipocytes_h + Adipocytes_pa_hs + Adipocytes_ser_L in the cytosol. Adipocytes_RE3301C, encoded by PLD2.
- Adipocytes_ser_L + Adipocytes_hcys_L => Adipocytes_h2o + Adipocytes_cyst_L in the cytosol. Adipocytes_CYSTS, encoded by SLC3A1 and SLC7A9.
- Adipocytes_h2o + Adipocytes_g3pc => Adipocytes_h + Adipocytes_chol + Adipocytes_glyc3p in the cytosol. Adipocytes_GPDDA1, no gene assigned.
- Adipocytes_cdpdag_hs + Adipocytes_glyc3p => Adipocytes_h + Adipocytes_cmp + Adipocytes_pgp_hs in the cytosol. Adipocytes_PGPPT, encoded by PGS1.
- 2 Adipocytes_h2o + Adipocytes_pmtcoa + 2 Adipocytes_lnlccoa + Adipocytes_stcoa + 2 Adipocytes_odecoa + 2 Adipocytes_glyc3p => 2 Adipocytes_pi + 6 Adipocytes_coa + 2 Adipocytes_tag_hs in the cytosol. Adipocytes_TAG_HSad, no gene assigned.
- 0.3 Adipocytes_h2o + Adipocytes_dcacoa + 0.3 Adipocytes_glyc3p => 0.3 Adipocytes_pi + Adipocytes_coa + 0.3 Adipocytes_tag_hs in the cytosol. Adipocytes_TAG_dcacoa, no gene assigned.
- 0.3 Adipocytes_h2o + Adipocytes_ddcacoa + 0.3 Adipocytes_glyc3p => 0.3 Adipocytes_pi + Adipocytes_coa + 0.3 Adipocytes_tag_hs in the cytosol. Adipocytes_TAG_ddcacoa, no gene assigned.
- 0.3 Adipocytes_h2o + 0.3 Adipocytes_glyc3p + Adipocytes_ttdceacoa => 0.3 Adipocytes_pi + Adipocytes_coa + 0.3 Adipocytes_tag_hs in the cytosol. Adipocytes_TAG_ttdceacoa, no gene assigned.
- 0.3 Adipocytes_h2o + 0.3 Adipocytes_glyc3p + Adipocytes_ptdcacoa => 0.3 Adipocytes_pi + Adipocytes_coa + 0.3 Adipocytes_tag_hs in the cytosol. Adipocytes_TAG_ptdcacoa, no gene assigned.
- 0.3 Adipocytes_h2o + Adipocytes_strdnccoa + 0.3 Adipocytes_glyc3p => 0.3 Adipocytes_pi + Adipocytes_coa + 0.3 Adipocytes_tag_hs in the cytosol. Adipocytes_TAG_strdnccoa, no gene assigned.
- 0.3 Adipocytes_h2o + 0.3 Adipocytes_glyc3p + Adipocytes_CE5151 => 0.3 Adipocytes_pi + Adipocytes_coa + 0.3 Adipocytes_tag_hs in the cytosol. Adipocytes_TAG_CE5151, no gene assigned.
- 0.3 Adipocytes_h2o + 0.3 Adipocytes_glyc3p + Adipocytes_doco13ecoa => 0.3 Adipocytes_pi + Adipocytes_coa + 0.3 Adipocytes_tag_hs in the cytosol. Adipocytes_TAG_doco13ecoa, no gene assigned.
- Adipocytes_h2o + Adipocytes_malt => 2 Adipocytes_glc_D in the cytosol. Adipocytes_MALT, encoded by MGAM.
- Adipocytes_h2o + Adipocytes_lnlncacoa => Adipocytes_h + Adipocytes_coa + Adipocytes_lnlnca in the cytosol. Adipocytes_HMR_0350, encoded by ACOT7 or ACOT2 or BAAT or ACOT4 or ACOT1 or ACOT6 or LOC344967.
- Adipocytes_h2o + Adipocytes_strdnccoa => Adipocytes_h + Adipocytes_coa + Adipocytes_strdnc in the cytosol. Adipocytes_HMR_0354, encoded by ACOT7 or ACOT2 or BAAT or ACOT4 or ACOT1 or ACOT6 or LOC344967.
- Adipocytes_h2o + Adipocytes_sphmyln_hs => Adipocytes_h + Adipocytes_crm_hs + Adipocytes_cholp in the cytosol. Adipocytes_HMR_0795, encoded by SMPD3 or SMPD2 or SMPD4 or SMPD1 or ENPP7.
- Adipocytes_crm_hs + Adipocytes_udpg => Adipocytes_h + Adipocytes_udp + Adipocytes_gluside_hs in the cytosol. Adipocytes_HMR_0761, encoded by UGCG.
- Adipocytes_udp + Adipocytes_trdrd => Adipocytes_h2o + Adipocytes_dudp + Adipocytes_trdox in the cytosol. Adipocytes_RNDR4, encoded by (RRM1 and RRM2) or RRM2B.
- Adipocytes_h2o + Adipocytes_HC02203 <=> Adipocytes_prostge2 in the cytosol. Adipocytes_HMR_1321, encoded by RPP14 or SCARF2.